One subsystem of Sporosarcina_sp_MAG_02_testmultiplegenomes (TheMEMOLab/SalmonMicrobialGenomeAtlas_SMGA), a genome-scale metabolic model of an organism or community that the file does not name: 6 reactions and 10 genes.

1. Alanine dehydrogenase (EC 1.4.1.1)
   L-alanine + Water + Nicotinamide adenine dinucleotide <-> proton + Nicotinamide adenine dinucleotide - reduced + Ammonium + Pyruvate  (cytosol)
   Genes: Sporosarcina_sp._MAG_02__testmultiplegenomes.RAST.CDS.3038

2. Alanine Racemase, EC 5.1.1.1
   L-alanine <-> D-alanine  (cytosol)
   Genes: Sporosarcina_sp._MAG_02__testmultiplegenomes.RAST.CDS.1518

3. D-alanine--D-alanine ligase (EC 6.3.2.4)
   2 D-alanine + ATP -> ADP + D-Alanyl-D-alanine + proton + hydrogenphosphate  (cytosol)
   Genes: Sporosarcina_sp._MAG_02__testmultiplegenomes.RAST.CDS.2519

4. D-Amino acid dehydrogenase, EC 1.4.99.1
   D-alanine + Flavin adenine dinucleotide oxidized + Water -> Flavin adenine dinucleotide reduced + Ammonium + Pyruvate  (cytosol)
   Genes: Sporosarcina_sp._MAG_02__testmultiplegenomes.RAST.CDS.3000

5. L-aspartase, EC 4.3.1.1
   L-aspartate -> Fumarate + Ammonium  (cytosol)
   Genes: Sporosarcina_sp._MAG_02__testmultiplegenomes.RAST.CDS.167

6. Aspartate Transaminase, EC 2.6.1.1
   2-Oxoglutarate + L-aspartate <-> L-glutamate + Oxaloacetate  (cytosol)
   Genes: Sporosarcina_sp._MAG_02__testmultiplegenomes.RAST.CDS.2494 or (Sporosarcina_sp._MAG_02__testmultiplegenomes.RAST.CDS.1485 or Sporosarcina_sp._MAG_02__testmultiplegenomes.RAST.CDS.1786 or Sporosarcina_sp._MAG_02__testmultiplegenomes.RAST.CDS.1846 or Sporosarcina_sp._MAG_02__testmultiplegenomes.RAST.CDS.211)

Genes: Sporosarcina_sp._MAG_02__testmultiplegenomes.RAST.CDS.2519, Sporosarcina_sp._MAG_02__testmultiplegenomes.RAST.CDS.3038, Sporosarcina_sp._MAG_02__testmultiplegenomes.RAST.CDS.1518, Sporosarcina_sp._MAG_02__testmultiplegenomes.RAST.CDS.167, Sporosarcina_sp._MAG_02__testmultiplegenomes.RAST.CDS.2494, Sporosarcina_sp._MAG_02__testmultiplegenomes.RAST.CDS.1485, Sporosarcina_sp._MAG_02__testmultiplegenomes.RAST.CDS.1786, Sporosarcina_sp._MAG_02__testmultiplegenomes.RAST.CDS.1846, Sporosarcina_sp._MAG_02__testmultiplegenomes.RAST.CDS.211, Sporosarcina_sp._MAG_02__testmultiplegenomes.RAST.CDS.3000

Subsystem: Alanine and aspartate metabolism